Pathway: Biosynthesis of cofactors - Enterococcus silesiacus
KEGG pathway ess01240
Organism: Enterococcus silesiacus (Prokaryotes > Bacteria > Bacilli > Enterococcus)
The steps and any description are KEGG's general ones. This genome's genes are matched to them by orthology.
Class: Pathway map

[Pyrimidine ribonucleotide biosynthesis, UMP => UDP/UTP,CDP/CTP (module M00052, complete in this genome)]
(1) UMP <=> UDP. ATP + UMP <=> ADP + UDP (R00158, EC 2.7.4.22). Catalysed by uridylate kinase: pyrH (ATZ33_05235).
(2) UDP <=> UTP. ATP + UDP <=> ADP + UTP (R00156, EC 2.7.4.6). Catalysed by nucleoside-diphosphate kinase: ATZ33_12665.
(3) UTP => CTP. ATP + UTP + Ammonia <=> ADP + Orthophosphate + CTP (R00571, EC 6.3.4.2). Catalysed by CTP synthase: ATZ33_03440. Alternatively: ATP + UTP + L-Glutamine + H2O <=> ADP + Orthophosphate + CTP + L-Glutamate (R00573, EC 6.3.4.2). Catalysed by CTP synthase: ATZ33_03440.
(4) CTP <=> CDP. ATP + CDP <=> ADP + CTP (R00570, EC 2.7.4.6). Catalysed by nucleoside-diphosphate kinase: ATZ33_12665.

[Coenzyme A biosynthesis, pantothenate => CoA (module M00120, complete in this genome)]
(1) Pantothenate => D-4'-Phosphopantothenate. ATP + Pantothenate <=> ADP + D-4'-Phosphopantothenate (R03018, EC 2.7.1.33). Catalysed by type I pantothenate kinase: ATZ33_03120, ATZ33_11770.
(2) D-4'-Phosphopantothenate => (R)-4'-Phosphopantothenoyl-L-cysteine. CTP + D-4'-Phosphopantothenate + L-Cysteine <=> CMP + Diphosphate + (R)-4'-Phosphopantothenoyl-L-cysteine (R04231, EC 6.3.2.5). Catalysed by phosphopantothenate---cysteine ligase (CTP): ATZ33_07520.
(3) (R)-4'-Phosphopantothenoyl-L-cysteine => Pantetheine 4'-phosphate. (R)-4'-Phosphopantothenoyl-L-cysteine <=> Pantetheine 4'-phosphate + CO2 (R03269, EC 4.1.1.36). Catalysed by phosphopantothenoylcysteine decarboxylase: ATZ33_07525.
(4) Pantetheine 4'-phosphate => Dephospho-CoA. ATP + Pantetheine 4'-phosphate <=> Diphosphate + Dephospho-CoA (R03035, EC 2.7.7.3). Catalysed by pantetheine-phosphate adenylyltransferase: coaD (ATZ33_05555).
(5) Dephospho-CoA => CoA. ATP + Dephospho-CoA <=> ADP + CoA (R00130, EC 2.7.1.24). Catalysed by dephospho-CoA kinase: ATZ33_06085.

[Adenine ribonucleotide biosynthesis, IMP => ADP,ATP (module M00049, complete in this genome)]
(1) IMP => N6-(1,2-Dicarboxyethyl)-AMP. GTP + IMP + L-Aspartate <=> GDP + Orthophosphate + N6-(1,2-Dicarboxyethyl)-AMP (R01135, EC 6.3.4.4). Catalysed by adenylosuccinate synthase: ATZ33_13465.
(2) N6-(1,2-Dicarboxyethyl)-AMP => AMP. N6-(1,2-Dicarboxyethyl)-AMP <=> Fumarate + AMP (R01083, EC 4.3.2.2). Catalysed by adenylosuccinate lyase: ATZ33_05715.
(3) AMP => ADP. ATP + AMP <=> 2 ADP (R00127, EC 2.7.4.3). Catalysed by adenylate kinase: ATZ33_11335.
(4) ADP => ATP. ATP + NDP <=> ADP + Nucleoside triphosphate (R00331, EC 2.7.4.6). Catalysed by nucleoside-diphosphate kinase: ATZ33_12665.

[C1-unit interconversion, prokaryotes (module M00140, complete in this genome)]
(1) Tetrahydrofolate => 5,10-Methylenetetrahydrofolate. 5,10-Methylenetetrahydrofolate + Glycine + H2O <=> Tetrahydrofolate + L-Serine (R00945, EC 2.1.2.1). Catalysed by glycine hydroxymethyltransferase: glyA (ATZ33_06845), ATZ33_15305.
(2) 5,10-Methylenetetrahydrofolate <=> 5,10-Methenyltetrahydrofolate. 5,10-Methylenetetrahydrofolate + NADP+ <=> 5,10-Methenyltetrahydrofolate + NADPH (R01220, EC 1.5.1.5). Catalysed by methylenetetrahydrofolate dehydrogenase (NADP+) / methenyltetrahydrofolate cyclohydrolase: ATZ33_17565.
(3) 5,10-Methenyltetrahydrofolate <=> 10-Formyltetrahydrofolate. 5,10-Methenyltetrahydrofolate + H2O <=> 10-Formyltetrahydrofolate + H+ (R01655, EC 3.5.4.9). Catalysed by methylenetetrahydrofolate dehydrogenase (NADP+) / methenyltetrahydrofolate cyclohydrolase: ATZ33_17565.
(4) 10-Formyltetrahydrofolate => Tetrahydrofolate. Tetrahydrofolate + Formate + ATP <=> ADP + Orthophosphate + 10-Formyltetrahydrofolate (R00943, EC 6.3.4.3). Catalysed by formate--tetrahydrofolate ligase: ATZ33_03945, ATZ33_17065.

[Menaquinone biosynthesis, chorismate (+ polyprenyl-PP) => menaquinol (module M00116, partly present)]
(1) Chorismate <=> Isochorismate (R01717, EC 5.4.4.2). Catalysed by menaquinone-specific isochorismate synthase: ATZ33_13525.
(2) Isochorismate => 2-Succinyl-5-enolpyruvyl-6-hydroxy-3-cyclohexene-1-carboxylate. Isochorismate + 2-Oxoglutarate <=> 2-Succinyl-5-enolpyruvyl-6-hydroxy-3-cyclohexene-1-carboxylate + CO2 (R08165, EC 2.2.1.9). Catalysed by 2-succinyl-5-enolpyruvyl-6-hydroxy-3-cyclohexene-1-carboxylate synthase: ATZ33_13520.
(3) 2-Succinyl-5-enolpyruvyl-6-hydroxy-3-cyclohexene-1-carboxylate => (1R,6R)-6-Hydroxy-2-succinylcyclohexa-2,4-diene-1-carboxylate. 2-Succinyl-5-enolpyruvyl-6-hydroxy-3-cyclohexene-1-carboxylate <=> (1R,6R)-6-Hydroxy-2-succinylcyclohexa-2,4-diene-1-carboxylate + Pyruvate (R08166, EC 4.2.99.20). Catalysed by 2-succinyl-6-hydroxy-2,4-cyclohexadiene-1-carboxylate synthase: ATZ33_13515.
(4) (1R,6R)-6-Hydroxy-2-succinylcyclohexa-2,4-diene-1-carboxylate => 2-Succinylbenzoate. 2-Succinylbenzoate + H2O <=> (1R,6R)-6-Hydroxy-2-succinylcyclohexa-2,4-diene-1-carboxylate (R04031, EC 4.2.1.113). Catalysed by o-succinylbenzoate synthase: ATZ33_13510.
(5) 2-Succinylbenzoate => 2-Succinylbenzoyl-CoA. ATP + 2-Succinylbenzoate + CoA <=> AMP + Diphosphate + 2-Succinylbenzoyl-CoA (R04030, EC 6.2.1.26). Catalysed by o-succinylbenzoate---CoA ligase: ATZ33_13530.
(6) 2-Succinylbenzoyl-CoA => 1,4-Dihydroxy-2-naphthoyl-CoA. 2-Succinylbenzoyl-CoA <=> 1,4-Dihydroxy-2-naphthoyl-CoA + H2O (R07263, EC 4.1.3.36). Catalysed by naphthoate synthase: ATZ33_13535.
(7) 1,4-Dihydroxy-2-naphthoyl-CoA => 1,4-Dihydroxy-2-naphthoate. 1,4-Dihydroxy-2-naphthoyl-CoA + H2O <=> 1,4-Dihydroxy-2-naphthoate + CoA (R07262, EC 3.1.2.28). Catalysed by 1,4-dihydroxy-2-naphthoyl-CoA hydrolase: ATZ33_13585.
(8) 1,4-Dihydroxy-2-naphthoate + all-trans-Polyprenyl diphosphate => Demethylmenaquinol. all-trans-Polyprenyl diphosphate + 1,4-Dihydroxy-2-naphthoate <=> Demethylmenaquinol + Diphosphate + CO2 (R10757, EC 2.5.1.74). Catalysed by 1,4-dihydroxy-2-naphthoate polyprenyltransferase: ATZ33_00340, ATZ33_14100.
(9) Demethylmenaquinol => Menaquinol. Reaction R09736. No gene is listed for this step.

[Pimeloyl-ACP biosynthesis, BioC-BioH pathway, malonyl-ACP => pimeloyl-ACP (module M00572, partly present)]
(1) Malonyl-[acyl-carrier protein] => Malonyl-[acp] methyl ester. Reaction R09543. No gene is listed for this step.
(2) Malonyl-[acp] methyl ester => 3-Ketoglutaryl-[acp] methyl ester. Malonyl-[acp] methyl ester + Malonyl-[acyl-carrier protein] <=> 3-Ketoglutaryl-[acp] methyl ester + CO2 + Acyl-carrier protein (R10115, EC 2.3.1.179). Catalysed by 3-oxoacyl-[acyl-carrier-protein] synthase II: ATZ33_09515, ATZ33_15685.
(3) 3-Ketoglutaryl-[acp] methyl ester => 3-Hydroxyglutaryl-[acp] methyl ester. 3-Ketoglutaryl-[acp] methyl ester + NADPH + H+ <=> 3-Hydroxyglutaryl-[acp] methyl ester + NADP+ (R10116, EC 1.1.1.100). Catalysed by 3-oxoacyl-[acyl-carrier protein] reductase: ATZ33_01530, ATZ33_09520, ATZ33_13580.
(4) 3-Hydroxyglutaryl-[acp] methyl ester => Enoylglutaryl-[acp] methyl ester. 3-Hydroxyglutaryl-[acp] methyl ester <=> Enoylglutaryl-[acp] methyl ester + H2O (R10117, EC 4.2.1.59). Catalysed by 3-hydroxyacyl-[acyl-carrier-protein] dehydratase: ATZ33_09505, ATZ33_15690.
(5) Enoylglutaryl-[acp] methyl ester => Glutaryl-[acp] methyl ester. Enoylglutaryl-[acp] methyl ester + NADPH + H+ <=> Glutaryl-[acp] methyl ester + NADP+ (R10118, EC 1.3.1.10). Catalysed by enoyl-[acyl-carrier protein] reductase I: ATZ33_15680.
(6) Glutaryl-[acp] methyl ester => 3-Ketopimeloyl-[acp] methyl ester. Glutaryl-[acp] methyl ester + Malonyl-[acyl-carrier protein] <=> 3-Ketopimeloyl-[acp] methyl ester + CO2 + Acyl-carrier protein (R10119, EC 2.3.1.179). Catalysed by 3-oxoacyl-[acyl-carrier-protein] synthase II: ATZ33_09515, ATZ33_15685.
(7) 3-Ketopimeloyl-[acp] methyl ester => 3-Hydroxypimeloyl-[acp] methyl ester. 3-Ketopimeloyl-[acp] methyl ester + NADPH + H+ <=> 3-Hydroxypimeloyl-[acp] methyl ester + NADP+ (R10120, EC 1.1.1.100). Catalysed by 3-oxoacyl-[acyl-carrier protein] reductase: ATZ33_01530, ATZ33_09520, ATZ33_13580.
(8) 3-Hydroxypimeloyl-[acp] methyl ester => Enoylpimeloyl-[acp] methyl ester. 3-Hydroxypimeloyl-[acp] methyl ester <=> Enoylpimeloyl-[acp] methyl ester + H2O (R10121, EC 4.2.1.59). Catalysed by 3-hydroxyacyl-[acyl-carrier-protein] dehydratase: ATZ33_09505, ATZ33_15690.
(9) Enoylpimeloyl-[acp] methyl ester => Pimeloyl-[acyl-carrier protein] methyl ester. Enoylpimeloyl-[acp] methyl ester + NADPH + H+ <=> Pimeloyl-[acyl-carrier protein] methyl ester + NADP+ (R10122, EC 1.3.1.10). Catalysed by enoyl-[acyl-carrier protein] reductase I: ATZ33_15680.
(10) Pimeloyl-[acyl-carrier protein] methyl ester => Pimeloyl-[acyl-carrier protein]. Reaction R09725. No gene is listed for this step.

[De novo pyrimidine biosynthesis, glutamine (+ PRPP) => UMP (module M00051, partly present)]
(1) L-Glutamine => Carbamoyl phosphate. 2 ATP + L-Glutamine + HCO3- + H2O <=> 2 ADP + Orthophosphate + L-Glutamate + Carbamoyl phosphate (R00575, EC 6.3.5.5). Catalysed by carbamoyl-phosphate synthase large subunit: ATZ33_03995; carbamoyl-phosphate synthase small subunit: ATZ33_03990.
(2) Carbamoyl phosphate => N-Carbamoyl-L-aspartate. Carbamoyl phosphate + L-Aspartate <=> Orthophosphate + N-Carbamoyl-L-aspartate (R01397, EC 2.1.3.2). Catalysed by aspartate carbamoyltransferase catalytic subunit: ATZ33_03980.
(3) N-Carbamoyl-L-aspartate => (S)-Dihydroorotate. (S)-Dihydroorotate + H2O <=> N-Carbamoyl-L-aspartate (R01993, EC 3.5.2.3). Catalysed by dihydroorotase: ATZ33_03985, ATZ33_16385.
(4) (S)-Dihydroorotate => Orotate. (S)-Dihydroorotate + NAD+ <=> Orotate + H+ + NADH (R01869, EC 1.3.1.14). Catalysed by dihydroorotate dehydrogenase electron transfer subunit: ATZ33_04000; dihydroorotate dehydrogenase (NAD+) catalytic subunit: ATZ33_04005.
(5) Orotate + 5-Phospho-alpha-D-ribose 1-diphosphate => Orotidine 5'-phosphate. Orotidine 5'-phosphate + Diphosphate <=> Orotate + 5-Phospho-alpha-D-ribose 1-diphosphate (R01870, EC 2.4.2.10). Catalysed by orotate phosphoribosyltransferase: ATZ33_04015.
(6) Orotidine 5'-phosphate => UMP. Orotidine 5'-phosphate <=> UMP + CO2 (R00965, EC 4.1.1.23). Catalysed by orotidine-5'-phosphate decarboxylase: ATZ33_04010.

[Further reactions]
* L-Glutamate => L-Glutamyl-tRNA(Glu). tRNA(Glu) + L-Glutamate + ATP <=> L-Glutamyl-tRNA(Glu) + Diphosphate + AMP (R05578, EC 6.1.1.24). Catalysed by nondiscriminating glutamyl-tRNA synthetase: ATZ33_13185.
* (S)-4-Amino-5-oxopentanoate => 5-Aminolevulinate. 5-Aminolevulinate <=> (S)-4-Amino-5-oxopentanoate (R02272, EC 5.4.3.8). Catalysed by glutamate-1-semialdehyde 2,1-aminomutase: ATZ33_00080.
* Coproporphyrinogen III => Protoporphyrinogen IX. Coproporphyrinogen III + 2 S-Adenosyl-L-methionine <=> Protoporphyrinogen IX + 2 CO2 + 2 L-Methionine + 2 5'-Deoxyadenosine (R06895, EC 1.3.98.3). Catalysed by oxygen-independent coproporphyrinogen III oxidase: ATZ33_02810.
* Protoporphyrinogen IX => Protoporphyrin. Protoporphyrinogen IX + 3 Quinone <=> Protoporphyrin + 3 Hydroquinone (R09489, EC 1.3.5.3). Catalysed by menaquinone-dependent protoporphyrinogen oxidase: ATZ33_04935.
* Protoporphyrin => Heme. Protoporphyrin + Fe2+ <=> Heme + 2 H+ (R00310, EC 4.98.1.1). Catalysed by protoporphyrin/coproporphyrin ferrochelatase: ATZ33_06760.
* 5-Amino-6-(5'-phospho-D-ribitylamino)uracil => 5-Amino-6-(1-D-ribitylamino)uracil. 5-Amino-6-(5'-phospho-D-ribitylamino)uracil + H2O <=> 5-Amino-6-(1-D-ribitylamino)uracil + Orthophosphate (R07280, EC 3.1.3.104). Catalysed by FMN hydrolase / 5-amino-6-(5-phospho-D-ribitylamino)uracil phosphatase: ATZ33_16805; 5-amino-6-(5-phospho-D-ribitylamino)uracil phosphatase: ATZ33_05640.
* Riboflavin => FMN. ATP + Riboflavin <=> ADP + FMN (R00549, EC 2.7.1.26). Catalysed by riboflavin kinase / FMN adenylyltransferase: ATZ33_02795.
* FMN => FAD. ATP + FMN <=> Diphosphate + FAD (R00161, EC 2.7.7.2). Catalysed by riboflavin kinase / FMN adenylyltransferase: ATZ33_02795.
* Adenylyl-[sulfur-carrier protein] => Thiocarboxy-[sulfur-carrier protein]. [Enzyme]-S-sulfanylcysteine + Adenylyl-[sulfur-carrier protein] + Reduced acceptor <=> AMP + Thiocarboxy-[sulfur-carrier protein] + [Enzyme]-cysteine + Acceptor (R07461, EC 2.8.1.4). Catalysed by tRNA uracil 4-sulfurtransferase: ATZ33_10000.
* 4-Amino-2-methyl-5-(phosphooxymethyl)pyrimidine => 4-Amino-5-hydroxymethyl-2-methylpyrimidine diphosphate. ATP + 4-Amino-2-methyl-5-(phosphooxymethyl)pyrimidine <=> ADP + 4-Amino-5-hydroxymethyl-2-methylpyrimidine diphosphate (R04509, EC 2.7.4.7). Catalysed by hydroxymethylpyrimidine/phosphomethylpyrimidine kinase: ATZ33_02220.
* 4-Amino-5-hydroxymethyl-2-methylpyrimidine diphosphate + 2-(2-Carboxy-4-methylthiazol-5-yl)ethyl phosphate => Thiamin monophosphate. 4-Amino-5-hydroxymethyl-2-methylpyrimidine diphosphate + 2-(2-Carboxy-4-methylthiazol-5-yl)ethyl phosphate <=> Thiamin monophosphate + Diphosphate + CO2 (R10712, EC 2.5.1.3). Catalysed by thiamine-phosphate pyrophosphorylase: ATZ33_02225.
* Coproporphyrin III => Fe-coproporphyrin III. Fe-coproporphyrin III + 2 H+ <=> Coproporphyrin III + Fe2+ (R11329, EC 4.99.1.9). Catalysed by protoporphyrin/coproporphyrin ferrochelatase: ATZ33_06760.
* 3-Hydroxy-L-kynurenine => 3-Hydroxyanthranilate. 3-Hydroxy-L-kynurenine + H2O <=> 3-Hydroxyanthranilate + L-Alanine (R02668, EC 3.7.1.3). Catalysed by kynureninase: ATZ33_04685.
* Nicotinate D-ribonucleotide => Deamino-NAD+. ATP + Nicotinate D-ribonucleotide <=> Diphosphate + Deamino-NAD+ (R03005, EC 2.7.7.18). Catalysed by nicotinate-nucleotide adenylyltransferase: nadD (ATZ33_09465).
* Deamino-NAD+ => NAD+. ATP + Deamino-NAD+ + Ammonia <=> AMP + Diphosphate + NAD+ (R00189, EC 6.3.1.5). Catalysed by NAD+ synthase: ATZ33_07250.
* D-Fructose 6-phosphate => D-Mannose 6-phosphate. D-Mannose 6-phosphate <=> D-Fructose 6-phosphate (R00772, EC 5.3.1.8). Catalysed by mannose-6-phosphate isomerase: ATZ33_07080.
* 7,8-Dihydroneopterin => 6-(Hydroxymethyl)-7,8-dihydropterin. 7,8-Dihydroneopterin <=> Glycolaldehyde + 6-(Hydroxymethyl)-7,8-dihydropterin (R03504, EC 4.1.2.25). Catalysed by 7,8-dihydroneopterin aldolase/epimerase/oxygenase: ATZ33_00570.
* 6-(Hydroxymethyl)-7,8-dihydropterin => Dihydropteroate. 6-(Hydroxymethyl)-7,8-dihydropterin + 4-Aminobenzoate <=> Dihydropteroate + H2O (R03066, EC 2.5.1.15). Catalysed by dihydropteroate synthase: ATZ33_00590.
* 6-Hydroxymethyl-7,8-dihydropterin diphosphate => Dihydropteroate. 6-Hydroxymethyl-7,8-dihydropterin diphosphate + 4-Aminobenzoate <=> Diphosphate + Dihydropteroate (R03067, EC 2.5.1.15). Catalysed by dihydropteroate synthase: ATZ33_00590.
* Dihydropteroate => Dihydrofolate. ATP + Dihydropteroate + L-Glutamate <=> ADP + Orthophosphate + Dihydrofolate (R02237, EC 6.3.2.12, 6.3.2.17). Catalysed by dihydrofolate synthase / folylpolyglutamate synthase: ATZ33_09970.
* Dihydrofolate <=> Tetrahydrofolate. Tetrahydrofolate + NAD+ <=> Dihydrofolate + NADH + H+ (R00936, EC 1.5.1.3). Catalysed by dihydrofolate reductase: ATZ33_04385.
* Dihydrofolate <=> Tetrahydrofolate. Tetrahydrofolate + NADP+ <=> Dihydrofolate + NADPH + H+ (R00939, EC 1.5.1.3). Catalysed by dihydrofolate reductase: ATZ33_04385.
* D-Glucose 1-phosphate => UDP-glucose. UTP + D-Glucose 1-phosphate <=> Diphosphate + UDP-glucose (R00289, EC 2.7.7.9). Catalysed by UTP--glucose-1-phosphate uridylyltransferase: ATZ33_01685.
* 2-Oxo-3-hydroxy-4-phosphobutanoate <=> O-Phospho-4-hydroxy-L-threonine. O-Phospho-4-hydroxy-L-threonine + 2-Oxoglutarate <=> 2-Oxo-3-hydroxy-4-phosphobutanoate + L-Glutamate (R05085, EC 2.6.1.52). Catalysed by phosphoserine aminotransferase: ATZ33_13235.
* 2-Dehydropantoate => (R)-Pantoate. (R)-Pantoate + NADP+ <=> 2-Dehydropantoate + NADPH + H+ (R02472, EC 1.1.1.169). Catalysed by 2-dehydropantoate 2-reductase: ATZ33_02090.
* Thiamine => Thiamin diphosphate. ATP + Thiamine <=> AMP + Thiamin diphosphate (R00619, EC 2.7.6.2). Catalysed by thiamine pyrophosphokinase: ATZ33_12775.
* L-Valine <=> 3-Methyl-2-oxobutanoic acid. L-Valine + 2-Oxoglutarate <=> 3-Methyl-2-oxobutanoic acid + L-Glutamate (R01214, EC 2.6.1.42). Catalysed by branched-chain amino acid aminotransferase: ATZ33_04920.
* GTP => (8S)-3',8-Cyclo-7,8-dihydroguanosine 5'-triphosphate. GTP + S-Adenosyl-L-methionine + Reduced acceptor <=> (8S)-3',8-Cyclo-7,8-dihydroguanosine 5'-triphosphate + 5'-Deoxyadenosine + L-Methionine + Acceptor (R09394, EC 4.1.99.22). Catalysed by GTP 3',8-cyclase: ATZ33_00960.
* (8S)-3',8-Cyclo-7,8-dihydroguanosine 5'-triphosphate => Precursor Z. (8S)-3',8-Cyclo-7,8-dihydroguanosine 5'-triphosphate + H2O <=> Precursor Z + Diphosphate (R11372, EC 4.6.1.17). Catalysed by cyclic pyranopterin monophosphate synthase: ATZ33_00955.
* Adenylated molybdopterin => Molybdoenzyme molybdenum cofactor. Adenylated molybdopterin + Molybdate <=> Molybdoenzyme molybdenum cofactor + AMP + H2O (R09735, EC 2.10.1.1). Catalysed by molybdopterin molybdotransferase: ATZ33_00950.
* 3-Aminopropanal => beta-Alanine. 3-Aminopropanal + NAD+ + H2O <=> beta-Alanine + NADH + H+ (R00904, EC 1.2.1.3). Catalysed by aldehyde dehydrogenase (NAD+): ATZ33_00660, ATZ33_15855.
* Dihydrolipoylprotein => Enzyme N6-(dihydrolipoyl)lysine. Dihydrolipoylprotein + Lipoyl-carrier protein E2 <=> Glycine cleavage system H + Enzyme N6-(dihydrolipoyl)lysine (R12432, EC 2.3.1.204). Catalysed by lipoyl-[GcvH]:protein N-lipoyltransferase: ATZ33_04845.
* L-Glutamate => gamma-L-Glutamyl-L-cysteine. ATP + L-Glutamate + L-Cysteine <=> ADP + Orthophosphate + gamma-L-Glutamyl-L-cysteine (R00894, EC 6.3.2.2). Catalysed by glutamate---cysteine ligase: ATZ33_12625.
* Phylloquinone => Phylloquinol. Phylloquinone + NADH + H+ <=> Phylloquinol + NAD+ (R03816, EC 1.6.5.2). Catalysed by NAD(P)H dehydrogenase (quinone): ATZ33_10240; NAD(P)H dehydrogenase (quinone): ATZ33_16215.
* 4-Methyl-5-(2-phosphooxyethyl)thiazole + 4-Amino-5-hydroxymethyl-2-methylpyrimidine diphosphate => Thiamin monophosphate. 4-Amino-5-hydroxymethyl-2-methylpyrimidine diphosphate + 4-Methyl-5-(2-phosphooxyethyl)thiazole <=> Diphosphate + Thiamin monophosphate (R03223, EC 2.5.1.3). Catalysed by thiamine-phosphate pyrophosphorylase: ATZ33_02225.
* Menaquinone => Menaquinol. Menaquinone + H+ + NADH <=> Menaquinol + NAD+ (R02964, EC 1.6.5.2). Catalysed by NAD(P)H dehydrogenase (quinone): ATZ33_10240; NAD(P)H dehydrogenase (quinone): ATZ33_16215.
* NAD+ => NADP+. ATP + NAD+ <=> ADP + NADP+ (R00104, EC 2.7.1.23). Catalysed by NAD+ kinase: ATZ33_07615.
* 6-Hydroxymethyl-7,8-dihydropterin diphosphate => N-[(7,8-Dihydropterin-6-yl)methyl]-4-(beta-D-ribofuranosyl)aniline 5'-phosphate. 6-Hydroxymethyl-7,8-dihydropterin diphosphate + 4-(beta-D-Ribofuranosyl)aniline 5'-phosphate <=> N-[(7,8-Dihydropterin-6-yl)methyl]-4-(beta-D-ribofuranosyl)aniline 5'-phosphate + Diphosphate (R10339, EC 2.5.1.105). Catalysed by 7,8-dihydropterin-6-yl-methyl-4-(beta-D-ribofuranosyl)aminobenzene 5'-phosphate synthase: ATZ33_08015.
* Dihydrofolate <=> Folate. Dihydrofolate + NAD+ <=> Folate + NADH + H+ (R02235, EC 1.5.1.3). Catalysed by dihydrofolate reductase: ATZ33_04385.
* Folate => Tetrahydrofolate. Tetrahydrofolate + 2 NAD+ <=> Folate + 2 NADH + 2 H+ (R00937, EC 1.5.1.3). Catalysed by dihydrofolate reductase: ATZ33_04385.
* Tetrahydrofolate <=> THF-L-glutamate. ATP + Tetrahydrofolate + L-Glutamate <=> ADP + Orthophosphate + THF-L-glutamate (R00942, EC 6.3.2.17). Catalysed by dihydrofolate synthase / folylpolyglutamate synthase: ATZ33_09970.
* Folate => Tetrahydrofolate. Tetrahydrofolate + 2 NADP+ <=> Folate + 2 NADPH + 2 H+ (R00940, EC 1.5.1.3). Catalysed by dihydrofolate reductase: ATZ33_04385.
* Dihydrofolate <=> Folate. Dihydrofolate + NADP+ <=> Folate + NADPH + H+ (R02236, EC 1.5.1.3). Catalysed by dihydrofolate reductase: ATZ33_04385.
* Thiamine => 5-(2-Hydroxyethyl)-4-methylthiazole + 4-Amino-5-hydroxymethyl-2-methylpyrimidine. Thiamine + H2O <=> 4-Amino-5-hydroxymethyl-2-methylpyrimidine + 5-(2-Hydroxyethyl)-4-methylthiazole + H+ (R02133, EC 3.5.99.2). Catalysed by thiaminase (transcriptional activator TenA): ATZ33_02210.
* 4-Amino-5-hydroxymethyl-2-methylpyrimidine => 4-Amino-2-methyl-5-(phosphooxymethyl)pyrimidine. ATP + 4-Amino-5-hydroxymethyl-2-methylpyrimidine <=> ADP + 4-Amino-2-methyl-5-(phosphooxymethyl)pyrimidine (R03471, EC 2.7.1.49). Catalysed by hydroxymethylpyrimidine/phosphomethylpyrimidine kinase: ATZ33_02220.
* 5-(2-Hydroxyethyl)-4-methylthiazole => 4-Methyl-5-(2-phosphooxyethyl)thiazole. ATP + 5-(2-Hydroxyethyl)-4-methylthiazole <=> ADP + 4-Methyl-5-(2-phosphooxyethyl)thiazole (R04448, EC 2.7.1.50). Catalysed by hydroxyethylthiazole kinase: ATZ33_02215.
* Enzyme N6-(dihydrolipoyl)lysine <=> Enzyme N6-(lipoyl)lysine. Enzyme N6-(dihydrolipoyl)lysine + NAD+ <=> Enzyme N6-(lipoyl)lysine + NADH + H+ (R07618, EC 1.8.1.4). Catalysed by dihydrolipoyl dehydrogenase: ATZ33_01780, ATZ33_17055.
* Pyridoxal <=> Pyridoxal phosphate. ATP + Pyridoxal <=> ADP + Pyridoxal phosphate (R00174, EC 2.7.1.35). Catalysed by pyridoxine kinase: ATZ33_05395.
* L-Methionine => S-Adenosyl-L-methionine. Orthophosphate + Diphosphate + S-Adenosyl-L-methionine <=> ATP + L-Methionine + H2O (R00177, EC 2.5.1.6). Catalysed by S-adenosylmethionine synthetase: ATZ33_16050.
* Nicotinate => Nicotinate D-ribonucleotide. Nicotinate D-ribonucleotide + Diphosphate + ADP + Orthophosphate <=> Nicotinate + 5-Phospho-alpha-D-ribose 1-diphosphate + ATP + H2O + H+ (R01724, EC 6.3.4.21). Catalysed by nicotinate phosphoribosyltransferase: ATZ33_07255.
* Pyridoxine <=> Pyridoxine phosphate. ATP + Pyridoxine <=> ADP + Pyridoxine phosphate (R01909, EC 2.7.1.35). Catalysed by pyridoxine kinase: ATZ33_05395.
* L-Cysteine => [Enzyme]-S-sulfanylcysteine. [Enzyme]-cysteine + L-Cysteine <=> [Enzyme]-S-sulfanylcysteine + L-Alanine (R07460, EC 2.8.1.7). Catalysed by cysteine desulfurase: ATZ33_00260, ATZ33_10005.
* Octanoic acid => [Lipoyl-carrier protein E2]-N6-octanoyl-L-lysine. ATP + Octanoic acid + Lipoyl-carrier protein E2 <=> [Lipoyl-carrier protein E2]-N6-octanoyl-L-lysine + AMP + Diphosphate (R12429, EC 6.3.1.20). Catalysed by lipoate---protein ligase: ATZ33_09035, ATZ33_10985.
* 7,8-Dihydrobiopterin => Tetrahydrobiopterin. Tetrahydrobiopterin + NADP+ <=> 7,8-Dihydrobiopterin + NADPH + H+ (R11765, EC 1.5.1.3). Catalysed by dihydrofolate reductase: ATZ33_04385.
* THF-polyglutamate <=> THF-polyglutamate. ATP + THF-polyglutamate(n) + L-Glutamate <=> ADP + Orthophosphate + THF-polyglutamate(n+1) (R04241, EC 6.3.2.17). Catalysed by dihydrofolate synthase / folylpolyglutamate synthase: ATZ33_09970.

[Other genes on the map]
* ATZ33_00575: 2-amino-4-hydroxy-6-hydroxymethyldihydropteridine pyrophosphokinase [K00950; EC 2.7.6.3]

[Modules complete in this genome]
* Adenine ribonucleotide biosynthesis, IMP => ADP,ATP (M00049)
* Pyrimidine ribonucleotide biosynthesis, UMP => UDP/UTP,CDP/CTP (M00052)
* C1-unit interconversion, prokaryotes (M00140)
* Coenzyme A biosynthesis, pantothenate => CoA (M00120)
